One subsystem of AGORA2 Escherichia coli KTE192, a genome-scale metabolic model of Escherichia coli KTE192, version 2.01: 8 reactions and 11 genes.

reaction | equation | compartment | EC | gene rule | PMID
2-Dehydro-3-deoxy-L-arabinonate hydro-lyase | 2-Dehydro-3-deoxy-L-pentonate → 2,5-Dioxopentanoate + H2O | cytosol | 4.2.1.43 | WP_000048190.1 or A13U_RS09540 | -
L-ascorbate 6-phosphate lactonase | L-ascorbate-6-phosphate + H2O → 3-keto-L-gulonate-6-phosphate + H+ | cytosol | 3.1.1.- | A13U_RS20685 | -
galactarate dehydratase | D-Galactarate → 5-Dehydro-4-deoxy-D-glucarate + H2O | cytosol | 4.2.1.42 | A13U_RS04445 or (WP_001226622.1 or A13U_RS00995) | -
5-dehydro-4-deoxyglucarate aldolase | 5-Dehydro-4-deoxy-D-glucarate → 2-Hydroxy-3-oxopropanoate + Pyruvate | cytosol | 4.1.2.20 | A13U_RS04455 | -
2-dehydro-3-deoxyglucarate aldolase (EC 4.1.2.20) | 2-Hydroxy-3-oxopropanoate + Pyruvate ⇌ 2-Dehydro-3-deoxy-D-glucarate | cytosol | 4.1.2.20 | A13U_RS04455 | -
glucarate dehydratase | D-glucarate(2-) → 5-Dehydro-4-deoxy-D-glucarate + H2O | cytosol | 4.2.1.40 | WP_000211810.1 or WP_000098258.1 or A13U_RS06325 | -
D-glucarate hydro-lyase | D-glucarate(2-) → 2-Dehydro-3-deoxy-D-glucarate + H2O | cytosol | 4.2.1.40 | WP_000098258.1 or A13U_RS06325 or WP_000211810.1 | -
L-Gulono-1,4-lactone lactonohydrolase | L-gulono-1,4-lactone + H2O ⇌ L-gulonate + H+ | cytosol | - | WP_000635528.1 | -

Genes: WP_000048190.1, A13U_RS09540, A13U_RS04455, A13U_RS20685, A13U_RS04445, WP_001226622.1, A13U_RS00995, WP_000211810.1, WP_000098258.1, A13U_RS06325, WP_000635528.1

Subsystem: Ascorbate and aldarate metabolism